Peptide metabolism in Pseudomonas aeruginosa MSH 10
Subsystem of AGORA2 Pseudomonas aeruginosa MSH 10, a genome-scale metabolic model of Pseudomonas aeruginosa MSH 10, version 2.01. It holds 20 reactions and 10 genes.
Reactions are grouped by the subsystem they have in other AGORA2 strains.

- alpha-Amino acid + H2O + H+ + O2 => 2-Oxocarboxylate + Hydrogen peroxide + Ammonium in the cytoplasm. alpha-Amino acid hydrolase, encoded by WP_003451144.1.
- alpha-Amino acid + H2O + NAD+ <=> 2-Oxocarboxylate + NADH + Ammonium in the cytoplasm. alpha-amino acid:NAD+ oxidoreductase (deaminating), encoded by WP_003091859.1 or L346_RS10990.
- L-alanyl-L-aspartate + H2O <=> L-alanine + L-aspartate in the cytoplasm. Hydrolysis of L-alanyl-L-aspartate (EC 3.4.11.23), encoded by L346_RS11485 or L346_RS09890 or WP_003090688.1 or WP_016263380.1 or L346_RS14840 or L346_RS09015 or L346_RS12730. MetaNetX MNXR63966.
- L-alanyl-L-glutamine + H2O <=> L-alanine + L-glutamine in the cytoplasm. Hydrolysis of L-alanyl-L-glutamine (EC 3.4.11.23), encoded by L346_RS09890 or WP_016263380.1 or L346_RS14840 or WP_003090688.1 or L346_RS11485 or L346_RS09015 or L346_RS12730. MetaNetX MNXR63967.
- L-alanyl-L-glutamate + H2O <=> L-alanine + L-glutamate in the cytoplasm. Hydrolysis of L-alanyl-L-glutamate (EC 3.4.11.23), encoded by L346_RS11485 or WP_003090688.1 or WP_016263380.1 or L346_RS14840 or L346_RS09890 or L346_RS09015 or L346_RS12730. MetaNetX MNXR46338.
- L-alanylglycine + H2O <=> L-alanine + Glycine in the cytoplasm. Hydrolysis of L-alanylglycine (EC 3.4.11.23), encoded by L346_RS09890 or WP_016263380.1 or L346_RS14840 or WP_003090688.1 or L346_RS11485 or L346_RS09015 or L346_RS12730. MetaNetX MNXR63968.
- L-alanyl-L-histidine + H2O <=> L-alanine + L-histidine in the cytoplasm. Hydrolysis of L-alanyl-L-histidine (EC 3.4.11.23), encoded by WP_003090688.1 or L346_RS14840 or WP_016263380.1 or L346_RS09890 or L346_RS11485 or L346_RS09015 or L346_RS12730. MetaNetX MNXR63969.
- L-alanyl-L-leucine + H2O <=> L-alanine + L-leucine in the cytoplasm. Hydrolysis of L-alanyl-L-leucine (EC 3.4.11.23), encoded by L346_RS11485 or L346_RS09890 or WP_016263380.1 or L346_RS14840 or WP_003090688.1 or L346_RS09015 or L346_RS12730. MetaNetX MNXR14387.
- L-alanyl-L-threonine + H2O <=> L-alanine + L-threonine in the cytoplasm. Hydrolysis of L-alanyl-L-threonine (EC 3.4.11.23), encoded by L346_RS11485 or L346_RS09890 or WP_003090688.1 or WP_016263380.1 or L346_RS14840 or L346_RS09015 or L346_RS12730. MetaNetX MNXR80879.
- H2O + L-methionyl-L-alanine <=> L-alanine + L-methionine in the cytoplasm. Hydrolysis of L-methionyl-L-alanine (EC 3.4.11.23), encoded by WP_003090688.1 or L346_RS14840 or WP_016263380.1 or L346_RS09890 or L346_RS11485 or L346_RS09015 or L346_RS12730. MetaNetX MNXR80876.
- Glycyl-L-methionine + H2O <=> Glycine + L-methionine in the cytoplasm. Hydrolysis of Glycyl-L-methionine (EC 3.4.11.23), encoded by L346_RS11485 or L346_RS09890 or WP_016263380.1 or L346_RS14840 or WP_003090688.1 or L346_RS09015 or L346_RS12730. MetaNetX MNXR63965.
- Glycyl-L-asparagine + H2O <=> L-asparagine + Glycine in the cytoplasm. Hydrolysis of Glycyl-L-asparagine (EC 3.4.11.23), encoded by WP_016263380.1 or L346_RS14840 or WP_003090688.1 or L346_RS09890 or L346_RS11485 or L346_RS09015 or L346_RS12730. MetaNetX MNXR63971.
- Glycyl-L-aspartate + H2O <=> L-aspartate + Glycine in the cytoplasm. Hydrolysis of Glycyl-L-aspartate (EC 3.4.11.23), encoded by L346_RS11485 or L346_RS14840 or WP_016263380.1 or WP_003090688.1 or L346_RS09890 or L346_RS09015 or L346_RS12730. MetaNetX MNXR63975.
- Glycyl-L-glutamine + H2O <=> L-glutamine + Glycine in the cytoplasm. Hydrolysis of Glycyl-L-glutamine (EC 3.4.11.23), encoded by L346_RS11485 or L346_RS09890 or L346_RS14840 or WP_016263380.1 or WP_003090688.1 or L346_RS09015 or L346_RS12730. MetaNetX MNXR63972.
- Glycyl-L-glutamate + H2O <=> L-glutamate + Glycine in the cytoplasm. Hydrolysis of Glycyl-L-glutamate (EC 3.4.11.23), encoded by L346_RS11485 or L346_RS09890 or L346_RS14840 or WP_016263380.1 or WP_003090688.1 or L346_RS09015 or L346_RS12730. MetaNetX MNXR63973.
- Glycylleucine + H2O <=> Glycine + L-leucine in the cytoplasm. Hydrolysis of Glycylleucine (EC 3.4.11.2), encoded by L346_RS14840 or WP_016263380.1 or WP_003090688.1 or L346_RS09890 or L346_RS11485 or L346_RS09015 or L346_RS12730. MetaNetX MNXR100349.
- Glycylphenylalanine + H2O <=> Glycine + L-phenylalanine in the cytoplasm. Hydrolysis of Glycylphenylalanine (EC 3.4.11.2), encoded by L346_RS09890 or WP_003090688.1 or L346_RS14840 or WP_016263380.1 or L346_RS11485 or L346_RS09015 or L346_RS12730. MetaNetX MNXR100357.
- Glycylproline + H2O <=> Glycine + L-proline in the cytoplasm. Hydrolysis of Prolylglycine (EC 3.4.13.18), encoded by L346_RS11485 or L346_RS09890 or WP_016263380.1 or L346_RS14840 or WP_003090688.1 or L346_RS09015 or L346_RS12730. MetaNetX MNXR100360.
- Glycyl-L-tyrosine + H2O <=> Glycine + L-tyrosine in the cytoplasm. Hydrolysis of Glycyl-L-tyrosine (EC 3.4.11.23), encoded by L346_RS11485 or L346_RS09890 or L346_RS14840 or WP_016263380.1 or WP_003090688.1 or L346_RS09015 or L346_RS12730. MetaNetX MNXR29607.
- Gly-Cys + H2O => L-cysteine + Glycine in the cytoplasm. Gly-Cys aminopeptidase, encoded by L346_RS11485 or L346_RS09890 or WP_016263380.1 or L346_RS14840 or WP_003090688.1 or L346_RS09015 or L346_RS12730. MetaNetX MNXR29604.